2702.95 (emmamglass/bacterialvaginosis_interactions): genome-scale metabolic model of Gardnerella vaginalis
File 2702.95.sbml in the GitHub repository emmamglass/bacterialvaginosis_interactions.

The model has 901 reactions, 971 metabolites and 514 genes. Metabolites by compartment: cytosol 868, extracellular 103.
The model file names no subsystems; reactions are grouped by the subsystem or pathway that their identifiers have in BiGG, VMH, KEGG or MetaCyc, so a group may be only a fragment of its pathway.

Subsystems (reactions, genes):
- Exchange and demand reactions: 104, 0
- Reactions with no subsystem: 89, 70
- Purine metabolism: 62, 68
- Transport: 56, 0
- Fatty acid biosynthesis: 34, 6
- Pyrimidine metabolism: 30, 37
- Metabolism of xenobiotics by cytochrome P450: 21, 5
- Cysteine and methionine metabolism: 20, 20
- Glycine, serine and threonine metabolism: 20, 18
- Phenylalanine, tyrosine and tryptophan biosynthesis: 18, 18
- Glycolysis / Gluconeogenesis: 18, 29
- Galactose metabolism: 17, 19
- Valine, leucine and isoleucine biosynthesis: 17, 9
- Arginine and proline metabolism: 17, 15
- Nicotinate and nicotinamide metabolism: 16, 19
- Glycerophospholipid metabolism: 16, 11
- Pentose phosphate pathway: 15, 21
- One carbon pool by folate: 14, 10
- Alanine, aspartate and glutamate metabolism: 12, 16
- Porphyrin and chlorophyll metabolism: 12, 11
- Amino sugar and nucleotide sugar metabolism: 12, 9
- Lysine biosynthesis: 12, 15
- Histidine metabolism: 11, 12
- Pantothenate and CoA biosynthesis: 11, 9
- Starch and sucrose metabolism: 11, 31
- Terpenoid backbone biosynthesis: 10, 7
- Folate biosynthesis: 10, 6
- Pentose and glucuronate interconversions: 9, 8
- Peptidoglycan biosynthesis: 8, 7
- Phenylalanine metabolism: 8, 14
- Thiamine metabolism: 8, 7
- Citrate cycle (TCA cycle): 7, 6
- Pyruvate metabolism: 6, 8
- Streptomycin biosynthesis: 6, 11
- Sphingolipid metabolism: 6, 7
- Vitamin B6 metabolism: 6, 7
- Glycerolipid metabolism: 6, 11
- Glucosinolate biosynthesis: 6, 1
- Chlorocyclohexane and chlorobenzene degradation: 6, 2
- Selenocompound metabolism: 5, 12
- Riboflavin metabolism: 5, 3
- Drug metabolism - other enzymes: 5, 6
- Tyrosine metabolism: 5, 7
- Butanoate metabolism: 5, 2
- Glyoxylate and dicarboxylate metabolism: 4, 6
- Tryptophan metabolism: 4, 3
- Glutathione metabolism: 4, 3
- Drug metabolism - cytochrome P450: 4, 4
- Propanoate metabolism: 4, 4
- Fructose and mannose metabolism: 4, 4
- Valine, leucine and isoleucine degradation: 4, 3
- Aminobenzoate degradation: 3, 3
- Ubiquinone and other terpenoid-quinone biosynthesis: 3, 5
- Fatty Acid Degradation: 3, 5
- Taurine and hypotaurine metabolism: 3, 2
- Carbon fixation in photosynthetic organisms: 3, 3
- Methane metabolism: 3, 3
- D-Glutamine and D-glutamate metabolism: 3, 4
- Benzoate degradation: 2, 3
- molybdenum cofactor biosynthesis: 2, 4
- Cyanoamino acid metabolism: 2, 16
- Phenylpropanoid biosynthesis: 2, 17
- D-Alanine metabolism: 2, 6
- Aminoacyl-tRNA biosynthesis: 2, 3
- Nitrogen metabolism: 2, 5
- Sulfur metabolism: 2, 1
- Chloroalkane and chloroalkene degradation: 2, 5
- Naphthalene degradation: 2, 4
- N-Glycan biosynthesis: 2, 2
- Biotin metabolism: 2, 1
- Fluorobenzoate degradation: 2, 1
- Toluene degradation: 2, 1
- Lipoic acid metabolism: 2, 1
- Inositol phosphate metabolism: 2, 1
- hypotaurine degradation: 2, 0
- Carotenoid biosynthesis: 2, 0
- lactose degradation II: 1, 2
- enterobacterial common antigen biosynthesis: 1, 1
- Styrene degradation: 1, 2
- Limonene and pinene degradation: 1, 1
- Caprolactam degradation: 1, 1
- S-methyl-5'-thioadenosine degradation III: 1, 1
- pyruvate fermentation to acetate and lactate I: 1, 1
- superpathway of cytosolic glycolysis (plants), pyruvate dehydrogenase and TCA cycle: 1, 1
- Butirosin and neomycin biosynthesis: 1, 1
- C5-Branched dibasic acid metabolism: 1, 2
- Retinol metabolism: 1, 3
- Fatty acid elongation: 1, 1
- cyanate degradation: 1, 1
- base-degraded thiamine salvage: 1, 2
- Steroid hormone biosynthesis: 1, 1
- Biosynthesis of ansamycins: 1, 1
- Synthesis and degradation of ketone bodies: 1, 1
- Lipopolysaccharide biosynthesis: 1, 1
- superpathway of ergosterol biosynthesis I: 1, 0
- superpathway of phospholipid biosynthesis I (bacteria): 1, 0
- poly(ribitol phosphate) wall teichoic acid biosynthesis I (B. subtilis): 1, 0
- pyridoxal 5'-phosphate biosynthesis II: 1, 0
- ajugose biosynthesis I (galactinol-dependent): 1, 0
- nitrogen fixation I (ferredoxin): 1, 0

Biomass reaction Biomass Reaction: 0.4 Protein biosynthesis + 0.15 RNA transcription + 0.05 DNA replication + 0.05 Lipid + 0.2 Cell Wall polymer + 0.2 Cofactor Pool + 20 H2O + 20 ATP => Biomass + 20 ADP + 20 Phosphate